A KEGG organism pathway
Organism: Candidatus Sarcina troglodytae (Prokaryotes > Bacteria > Clostridia > Sarcina)
Derived from the reference map by orthology, which does not show that the pathway is active here.

Reaction sequence 1
(1) Uroporphyrinogen III => Precorrin 2. 2 S-Adenosyl-L-methionine + Uroporphyrinogen III <=> 2 S-Adenosyl-L-homocysteine + Precorrin 2 (R03194, EC 2.1.1.107). Catalysed by uroporphyrinogen III methyltransferase / synthase: cobA (HH195_05595).
(2) Precorrin 2 => Sirohydrochlorin. Precorrin 2 + NAD+ <=> Sirohydrochlorin + NADH + H+ (R03947, EC 1.3.1.76). Catalysed by precorrin-2 dehydrogenase: HH195_04230.
(3) Sirohydrochlorin => Cobalt-sirohydrochlorin. Sirohydrochlorin + Cobalt ion <=> Cobalt-sirohydrochlorin + 2 H+ (R05807, EC 4.99.1.3). Catalysed by sirohydrochlorin cobaltochelatase: HH195_00195, HH195_04240.
(4) Cobalt-sirohydrochlorin => Cobalt-factor III. Cobalt-sirohydrochlorin + S-Adenosyl-L-methionine <=> Cobalt-factor III + S-Adenosyl-L-homocysteine (R05808, EC 2.1.1.151). Catalysed by precorrin-2/cobalt-factor-2 C20-methyltransferase: HH195_00225.
(5) Cobalt-factor III => Cobalt-precorrin 4. S-Adenosyl-L-methionine + Cobalt-factor III + Reduced acceptor <=> S-Adenosyl-L-homocysteine + Cobalt-precorrin 4 + Acceptor (R11580, EC 2.1.1.272). Catalysed by precorrin-3B C17-methyltransferase / cobalt-factor III methyltransferase: cobJ (HH195_00240).
(6) Cobalt-precorrin 4 => Cobalt-precorrin 5A. Cobalt-precorrin 4 + S-Adenosyl-L-methionine <=> Cobalt-precorrin 5A + S-Adenosyl-L-homocysteine (R05810, EC 2.1.1.271). Catalysed by precorrin-4/cobalt-precorrin-4 C11-methyltransferase: cobM (HH195_00230).
(7) Cobalt-precorrin 5A => Cobalt-precorrin 5B. Cobalt-precorrin 5A + H2O <=> Cobalt-precorrin 5B + Acetaldehyde (R07772, EC 3.7.1.12). Catalysed by cobalt-precorrin 5A hydrolase: cbiG (HH195_00235).
(8) Cobalt-precorrin 5B => Cobalt-precorrin 6. Cobalt-precorrin 5B + S-Adenosyl-L-methionine <=> Cobalt-precorrin 6 + S-Adenosyl-L-homocysteine (R07773, EC 2.1.1.195). Catalysed by cobalt-precorrin-5B (C1)-methyltransferase: cbiD (HH195_00210).
(9) Cobalt-precorrin 6 => Cobalt-dihydro-precorrin 6. Cobalt-precorrin 6 + NADH + H+ <=> Cobalt-dihydro-precorrin 6 + NAD+ (R05812, EC 1.3.1.106). Catalysed by precorrin-6A/cobalt-precorrin-6A reductase: HH195_00245.
(10) Cobalt-dihydro-precorrin 6 => Cobalt-precorrin 7. Cobalt-dihydro-precorrin 6 + S-Adenosyl-L-methionine <=> Cobalt-precorrin 7 + S-Adenosyl-L-homocysteine + CO2 (R07774, EC 2.1.1.196). Catalysed by cobalt-precorrin-6B (C15)-methyltransferase: cbiT (HH195_00220).
(11) Cobalt-precorrin 7 => Cobalt-precorrin 8. Cobalt-precorrin 7 + S-Adenosyl-L-methionine <=> Cobalt-precorrin 8 + S-Adenosyl-L-homocysteine (R07775, EC 2.1.1.289). Catalysed by cobalt-precorrin-7 (C5)-methyltransferase: cbiE (HH195_00215).
(12) Cobalt-precorrin 8 <=> Cobyrinate (R05814, EC 5.4.99.60). Catalysed by precorrin-8X/cobalt-precorrin-8 methylmutase: HH195_00205.
(13) Cobyrinate => Cob(II)yrinate a,c diamide. Cobyrinate + 2 L-Glutamine + 2 ATP + 2 H2O <=> Cob(II)yrinate a,c diamide + 2 L-Glutamate + 2 ADP + 2 Orthophosphate (R05815, EC 6.3.5.11). Catalysed by cobyrinic acid a,c-diamide synthase: HH195_00200.

Reaction sequence 2
(1) Cob(II)yrinate a,c diamide => Adenosyl cobyrinate a,c diamide. 2 ATP + 2 Cob(II)yrinate a,c diamide + [Reduced NADPH---hemoprotein reductase] <=> 2 Triphosphate + 2 Adenosyl cobyrinate a,c diamide + [Oxidized NADPH---hemoprotein reductase] (R12184, EC 2.5.1.17). Catalysed by cob(I)alamin adenosyltransferase: HH195_07830.
(2) Adenosyl cobyrinate a,c diamide => Adenosyl cobyrinate hexaamide. Adenosyl cobyrinate a,c diamide + 4 L-Glutamine + 4 ATP + 4 H2O <=> Adenosyl cobyrinate hexaamide + 4 L-Glutamate + 4 Orthophosphate + 4 ADP (R05225, EC 6.3.5.10). Catalysed by adenosylcobyric acid synthase: HH195_00190.
(3) Adenosyl cobyrinate hexaamide => Adenosyl cobinamide. ATP + Adenosyl cobyrinate hexaamide + (R)-1-Aminopropan-2-ol <=> ADP + Orthophosphate + Adenosyl cobinamide (R07302, EC 6.3.1.10). Catalysed by adenosylcobinamide-phosphate synthase: cobD (HH195_00175).
(4) Adenosyl cobinamide => Adenosyl cobinamide phosphate. Adenosyl cobinamide + ATP <=> Adenosyl cobinamide phosphate + ADP (R05221, EC 2.7.1.156). Catalysed by adenosylcobinamide kinase / adenosylcobinamide-phosphate guanylyltransferase: HH195_00155. Alternatively: Adenosyl cobinamide + GTP <=> Adenosyl cobinamide phosphate + GDP (R06558, EC 2.7.1.156). Catalysed by adenosylcobinamide kinase / adenosylcobinamide-phosphate guanylyltransferase: HH195_00155.
  Alternative to steps 3-4: Adenosyl cobyrinate hexaamide => Adenosyl cobinamide phosphate. Adenosyl cobyrinate hexaamide + D-1-Aminopropan-2-ol O-phosphate + ATP <=> Adenosyl cobinamide phosphate + ADP + Orthophosphate (R06529, EC 6.3.1.10). Catalysed by adenosylcobinamide-phosphate synthase: cobD.
(5) Adenosyl cobinamide phosphate => Adenosine-GDP-cobinamide. Adenosyl cobinamide phosphate + GTP <=> Adenosine-GDP-cobinamide + Diphosphate (R05222, EC 2.7.7.62). Catalysed by adenosylcobinamide kinase / adenosylcobinamide-phosphate guanylyltransferase: HH195_00155.
(6) New starting compound: Dimethylbenzimidazole => N1-(5-Phospho-alpha-D-ribosyl)-5,6-dimethylbenzimidazole. Nicotinate D-ribonucleotide + Dimethylbenzimidazole <=> Nicotinate + N1-(5-Phospho-alpha-D-ribosyl)-5,6-dimethylbenzimidazole + H+ (R04148, EC 2.4.2.21). Catalysed by nicotinate-nucleotide--dimethylbenzimidazole phosphoribosyltransferase: cobT (HH195_00150).
(7) N1-(5-Phospho-alpha-D-ribosyl)-5,6-dimethylbenzimidazole => alpha-Ribazole. N1-(5-Phospho-alpha-D-ribosyl)-5,6-dimethylbenzimidazole + H2O <=> alpha-Ribazole + Orthophosphate (R04594, EC 3.1.3.73). Catalysed by alpha-ribazole phosphatase: HH195_00170.
(8) Adenosine-GDP-cobinamide + alpha-Ribazole => Cobamide coenzyme. Cobamide coenzyme + GMP <=> Adenosine-GDP-cobinamide + alpha-Ribazole (R05223, EC 2.7.8.26). Catalysed by adenosylcobinamide-GDP ribazoletransferase: HH195_00160.

Reaction sequence 3
(1) GTP => 2,5-Diamino-6-(5-phospho-D-ribosylamino)pyrimidin-4(3H)-one. GTP + 4 H2O <=> Formate + 2,5-Diamino-6-(5-phospho-D-ribosylamino)pyrimidin-4(3H)-one + 2 Orthophosphate (R00425, EC 3.5.4.25). Catalysed by 3,4-dihydroxy 2-butanone 4-phosphate synthase / GTP cyclohydrolase II: HH195_01080.
(2) 2,5-Diamino-6-(5-phospho-D-ribosylamino)pyrimidin-4(3H)-one => 5-Amino-6-(5'-phosphoribosylamino)uracil. 2,5-Diamino-6-(5-phospho-D-ribosylamino)pyrimidin-4(3H)-one + H2O <=> 5-Amino-6-(5'-phosphoribosylamino)uracil + Ammonia (R03459, EC 3.5.4.26). Catalysed by diaminohydroxyphosphoribosylaminopyrimidine deaminase / 5-amino-6-(5-phosphoribosylamino)uracil reductase: ribD (HH195_01070).
(3) 5-Amino-6-(5'-phosphoribosylamino)uracil => 5-Amino-6-(5'-phospho-D-ribitylamino)uracil. 5-Amino-6-(5'-phospho-D-ribitylamino)uracil + NADP+ <=> 5-Amino-6-(5'-phosphoribosylamino)uracil + NADPH + H+ (R03458, EC 1.1.1.193). Catalysed by diaminohydroxyphosphoribosylaminopyrimidine deaminase / 5-amino-6-(5-phosphoribosylamino)uracil reductase: ribD.
(4) 5-Amino-6-(5'-phospho-D-ribitylamino)uracil => 5-Amino-6-(1-D-ribitylamino)uracil. 5-Amino-6-(5'-phospho-D-ribitylamino)uracil + H2O <=> 5-Amino-6-(1-D-ribitylamino)uracil + Orthophosphate (R07280, EC 3.1.3.104). Catalysed by 5-amino-6-(5-phospho-D-ribitylamino)uracil phosphatase: HH195_03650.
(5) New starting compound: D-Ribulose 5-phosphate => L-3,4-Dihydroxybutan-2-one 4-phosphate. D-Ribulose 5-phosphate <=> L-3,4-Dihydroxybutan-2-one 4-phosphate + Formate (R07281, EC 4.1.99.12). Catalysed by 3,4-dihydroxy 2-butanone 4-phosphate synthase / GTP cyclohydrolase II: HH195_01080.
(6) 5-Amino-6-(1-D-ribitylamino)uracil + L-3,4-Dihydroxybutan-2-one 4-phosphate => 6,7-Dimethyl-8-(D-ribityl)lumazine. 5-Amino-6-(1-D-ribitylamino)uracil + L-3,4-Dihydroxybutan-2-one 4-phosphate <=> 6,7-Dimethyl-8-(D-ribityl)lumazine + 2 H2O + Orthophosphate (R04457, EC 2.5.1.78). Catalysed by 6,7-dimethyl-8-ribityllumazine synthase: HH195_01085.
(7) 6,7-Dimethyl-8-(D-ribityl)lumazine => Riboflavin. 2 6,7-Dimethyl-8-(D-ribityl)lumazine <=> Riboflavin + 5-Amino-6-(1-D-ribitylamino)uracil (R00066, EC 2.5.1.9). Catalysed by riboflavin synthase: HH195_01075.
(8) Riboflavin => FMN. ATP + Riboflavin <=> ADP + FMN (R00549, EC 2.7.1.26). Catalysed by riboflavin kinase / FMN adenylyltransferase: HH195_06705.
(9) FMN => FAD. ATP + FMN <=> Diphosphate + FAD (R00161, EC 2.7.7.2). Catalysed by riboflavin kinase / FMN adenylyltransferase: HH195_06705.

Reaction sequence 4
(1) UMP <=> UDP. ATP + UMP <=> ADP + UDP (R00158, EC 2.7.4.22). Catalysed by uridylate kinase: HH195_06785.
(2) UDP <=> UTP. ATP + UDP <=> ADP + UTP (R00156, EC 2.7.4.6). Catalysed by nucleoside-diphosphate kinase: ndk (HH195_03855).
(3) UTP => CTP. ATP + UTP + Ammonia <=> ADP + Orthophosphate + CTP (R00571, EC 6.3.4.2). Catalysed by CTP synthase: HH195_08950. Alternatively: ATP + UTP + L-Glutamine + H2O <=> ADP + Orthophosphate + CTP + L-Glutamate (R00573, EC 6.3.4.2). Catalysed by CTP synthase: HH195_08950.
(4) CTP <=> CDP. ATP + CDP <=> ADP + CTP (R00570, EC 2.7.4.6). Catalysed by nucleoside-diphosphate kinase: ndk.

Reaction sequence 5
(1) Pantothenate => D-4'-Phosphopantothenate. ATP + Pantothenate <=> ADP + D-4'-Phosphopantothenate (R03018, EC 2.7.1.33). Catalysed by type III pantothenate kinase: HH195_10035.
(2) D-4'-Phosphopantothenate => (R)-4'-Phosphopantothenoyl-L-cysteine. CTP + D-4'-Phosphopantothenate + L-Cysteine <=> CMP + Diphosphate + (R)-4'-Phosphopantothenoyl-L-cysteine (R04231, EC 6.3.2.5). Catalysed by phosphopantothenoylcysteine decarboxylase / phosphopantothenate---cysteine ligase: coaBC (HH195_07020).
(3) (R)-4'-Phosphopantothenoyl-L-cysteine => Pantetheine 4'-phosphate. (R)-4'-Phosphopantothenoyl-L-cysteine <=> Pantetheine 4'-phosphate + CO2 (R03269, EC 4.1.1.36). Catalysed by phosphopantothenoylcysteine decarboxylase / phosphopantothenate---cysteine ligase: coaBC.
(4) Pantetheine 4'-phosphate => Dephospho-CoA. ATP + Pantetheine 4'-phosphate <=> Diphosphate + Dephospho-CoA (R03035, EC 2.7.7.3). Catalysed by pantetheine-phosphate adenylyltransferase: coaD (HH195_06935).
(5) Dephospho-CoA => CoA. ATP + Dephospho-CoA <=> ADP + CoA (R00130, EC 2.7.1.24). Catalysed by dephospho-CoA kinase: HH195_08105.

Reaction sequence 6
(1) IMP => N6-(1,2-Dicarboxyethyl)-AMP. GTP + IMP + L-Aspartate <=> GDP + Orthophosphate + N6-(1,2-Dicarboxyethyl)-AMP (R01135, EC 6.3.4.4). Catalysed by adenylosuccinate synthase: HH195_11260.
(2) N6-(1,2-Dicarboxyethyl)-AMP => AMP. N6-(1,2-Dicarboxyethyl)-AMP <=> Fumarate + AMP (R01083, EC 4.3.2.2). Catalysed by adenylosuccinate lyase: HH195_06635.
(3) AMP => ADP. ATP + AMP <=> 2 ADP (R00127, EC 2.7.4.3). Catalysed by adenylate kinase: HH195_09650.
(4) ADP => ATP. ATP + NDP <=> ADP + Nucleoside triphosphate (R00331, EC 2.7.4.6). Catalysed by nucleoside-diphosphate kinase: ndk.

Reaction sequence 7
(1) Tetrahydrofolate => 5,10-Methylenetetrahydrofolate. 5,10-Methylenetetrahydrofolate + Glycine + H2O <=> Tetrahydrofolate + L-Serine (R00945, EC 2.1.2.1). Catalysed by glycine hydroxymethyltransferase: HH195_07910.
(2) 5,10-Methylenetetrahydrofolate <=> 5,10-Methenyltetrahydrofolate. 5,10-Methylenetetrahydrofolate + NADP+ <=> 5,10-Methenyltetrahydrofolate + NADPH (R01220, EC 1.5.1.5). Catalysed by methylenetetrahydrofolate dehydrogenase (NADP+) / methenyltetrahydrofolate cyclohydrolase: HH195_07320.
(3) 5,10-Methenyltetrahydrofolate <=> 10-Formyltetrahydrofolate. 5,10-Methenyltetrahydrofolate + H2O <=> 10-Formyltetrahydrofolate + H+ (R01655, EC 3.5.4.9). Catalysed by methylenetetrahydrofolate dehydrogenase (NADP+) / methenyltetrahydrofolate cyclohydrolase: HH195_07320; methenyltetrahydrofolate cyclohydrolase: HH195_07540.
(4) 10-Formyltetrahydrofolate => Tetrahydrofolate. Tetrahydrofolate + Formate + ATP <=> ADP + Orthophosphate + 10-Formyltetrahydrofolate (R00943, EC 6.3.4.3). Catalysed by formate--tetrahydrofolate ligase: HH195_10040.

Reaction sequence 8 (genes listed for only part of it)
(1) L-Glutamyl-tRNA(Glu) => (S)-4-Amino-5-oxopentanoate. L-Glutamyl-tRNA(Glu) + NADPH + H+ <=> (S)-4-Amino-5-oxopentanoate + tRNA(Glu) + NADP+ (R04109, EC 1.2.1.70). Catalysed by glutamyl-tRNA reductase: HH195_05605.
(2) (S)-4-Amino-5-oxopentanoate => 5-Aminolevulinate. 5-Aminolevulinate <=> (S)-4-Amino-5-oxopentanoate (R02272, EC 5.4.3.8). Catalysed by glutamate-1-semialdehyde 2,1-aminomutase: hemL (HH195_04235).
(3) 5-Aminolevulinate => Porphobilinogen. 2 5-Aminolevulinate <=> Porphobilinogen + 2 H2O (R00036, EC 4.2.1.24). Catalysed by porphobilinogen synthase: hemB (HH195_05590).
(4) Porphobilinogen => Hydroxymethylbilane. 4 Porphobilinogen + H2O <=> Hydroxymethylbilane + 4 Ammonia (R00084, EC 2.5.1.61). Catalysed by hydroxymethylbilane synthase: hemC (HH195_05600).
(5) Hydroxymethylbilane => Uroporphyrinogen III. Hydroxymethylbilane <=> Uroporphyrinogen III + H2O (R03165, EC 4.2.1.75). Catalysed by uroporphyrinogen III methyltransferase / synthase: cobA.
(6) Uroporphyrinogen III => Precorrin 2. Reaction R03194 (cobA), as in step 1 of reaction sequence 1.
(7) Precorrin 2 => Sirohydrochlorin. Reaction R03947 (HH195_04230), as in step 2 of reaction sequence 1.
(8) Sirohydrochlorin => Siroheme. Reaction R02864. No gene is listed for this step.

Reaction sequence 9 (genes listed for only part of it)
(1) Uroporphyrinogen III => Precorrin 2. Reaction R03194 (cobA), as in step 1 of reaction sequence 1.
(2) Precorrin 2 => Precorrin 3A. S-Adenosyl-L-methionine + Precorrin 2 <=> S-Adenosyl-L-homocysteine + Precorrin 3A + H+ (R03948, EC 2.1.1.130). Catalysed by precorrin-2/cobalt-factor-2 C20-methyltransferase: HH195_00225.
(3) Precorrin 3A => Precorrin 3B. Reaction R05217. No gene is listed for this step.
(4) Precorrin 3B => Precorrin 4. S-Adenosyl-L-methionine + Precorrin 3B <=> S-Adenosyl-L-homocysteine + Precorrin 4 (R05180, EC 2.1.1.131). Catalysed by precorrin-3B C17-methyltransferase / cobalt-factor III methyltransferase: cobJ.
(5) Precorrin 4 => Precorrin 5. S-Adenosyl-L-methionine + Precorrin 4 <=> S-Adenosyl-L-homocysteine + Precorrin 5 (R05181, EC 2.1.1.133). Catalysed by precorrin-4/cobalt-precorrin-4 C11-methyltransferase: cobM.
(6) Precorrin 5 => Precorrin 6X. Reaction R05219. No gene is listed for this step.
(7) Precorrin 6X => Precorrin 6Y. Precorrin 6Y + NADP+ <=> Precorrin 6X + NADPH + H+ (R05150, EC 1.3.1.54). Catalysed by precorrin-6A/cobalt-precorrin-6A reductase: HH195_00245.
(8) Precorrin 6Y => Precorrin 8X. Reaction R05149. No gene is listed for this step.
(9) Precorrin 8X <=> Hydrogenobyrinate (R05177, EC 5.4.99.61). Catalysed by precorrin-8X/cobalt-precorrin-8 methylmutase: HH195_00205.
(10) Hydrogenobyrinate => Hydrogenobyrinate a,c diamide. Hydrogenobyrinate + 2 L-Glutamine + 2 ATP + 2 H2O <=> Hydrogenobyrinate a,c diamide + 2 Orthophosphate + 2 L-Glutamate + 2 ADP (R05224, EC 6.3.5.9). Catalysed by cobyrinic acid a,c-diamide synthase: HH195_00200.
(11) Hydrogenobyrinate a,c diamide => Cob(II)yrinate a,c diamide. Reaction R05227. No gene is listed for this step.

Reaction sequence 10 (genes listed for only part of it)
(1) Sulfur-carrier protein => Adenylyl-[sulfur-carrier protein]. Sulfur-carrier protein + ATP <=> Adenylyl-[sulfur-carrier protein] + Diphosphate (R07459, EC 2.7.7.73). Catalysed by sulfur carrier protein ThiS adenylyltransferase: thiF (HH195_05675).
(2) Adenylyl-[sulfur-carrier protein] => Thiocarboxy-[sulfur-carrier protein]. [Enzyme]-S-sulfanylcysteine + Adenylyl-[sulfur-carrier protein] + Reduced acceptor <=> AMP + Thiocarboxy-[sulfur-carrier protein] + [Enzyme]-cysteine + Acceptor (R07461, EC 2.8.1.4). Catalysed by tRNA uracil 4-sulfurtransferase: thiI (HH195_06500).
(3) New starting compound: L-Tyrosine => Iminoglycine. L-Tyrosine + S-Adenosyl-L-methionine + Reduced acceptor <=> Iminoglycine + 4-Cresol + 5'-Deoxyadenosine + L-Methionine + Acceptor (R10246, EC 4.1.99.19). Catalysed by 2-iminoacetate synthase: thiH (HH195_05665), hydG (HH195_05695).
(4) 1-Deoxy-D-xylulose 5-phosphate + Iminoglycine + Thiocarboxy-[sulfur-carrier protein] => 2-[(2R,5Z)-2-Carboxy-4-methylthiazol-5(2H)-ylidene]ethyl phosphate. 1-Deoxy-D-xylulose 5-phosphate + Iminoglycine + Thiocarboxy-[sulfur-carrier protein] <=> 2-[(2R,5Z)-2-Carboxy-4-methylthiazol-5(2H)-ylidene]ethyl phosphate + Sulfur-carrier protein + 2 H2O (R10247, EC 2.8.1.10). Catalysed by thiazole synthase: HH195_05670.
(5) 2-[(2R,5Z)-2-Carboxy-4-methylthiazol-5(2H)-ylidene]ethyl phosphate => 2-(2-Carboxy-4-methylthiazol-5-yl)ethyl phosphate. Reaction R09977. No gene is listed for this step.
(6) New starting compound: Aminoimidazole ribotide => 4-Amino-2-methyl-5-(phosphooxymethyl)pyrimidine. Aminoimidazole ribotide + S-Adenosyl-L-methionine <=> 4-Amino-2-methyl-5-(phosphooxymethyl)pyrimidine + 5'-Deoxyadenosine + L-Methionine + Formate + CO (R03472, EC 4.1.99.17). Catalysed by phosphomethylpyrimidine synthase: thiC (HH195_05655).
(7) 4-Amino-2-methyl-5-(phosphooxymethyl)pyrimidine => 4-Amino-5-hydroxymethyl-2-methylpyrimidine diphosphate. ATP + 4-Amino-2-methyl-5-(phosphooxymethyl)pyrimidine <=> ADP + 4-Amino-5-hydroxymethyl-2-methylpyrimidine diphosphate (R04509, EC 2.7.4.7). Catalysed by hydroxymethylpyrimidine/phosphomethylpyrimidine kinase: thiD (HH195_05650).
(8) 4-Amino-5-hydroxymethyl-2-methylpyrimidine diphosphate + 2-(2-Carboxy-4-methylthiazol-5-yl)ethyl phosphate => Thiamin monophosphate. Reaction R10712. No gene is listed for this step.
(9) Thiamin monophosphate => Thiamin diphosphate. Reaction R00617. No gene is listed for this step.

Reaction sequence 11
(1) L-Glutamine => Carbamoyl phosphate. 2 ATP + L-Glutamine + HCO3- + H2O <=> 2 ADP + Orthophosphate + L-Glutamate + Carbamoyl phosphate (R00575, EC 6.3.5.5). Catalysed by carbamoyl-phosphate synthase large subunit: carB (HH195_10425); carbamoyl-phosphate synthase small subunit: carA (HH195_10430).
(2) Carbamoyl phosphate => N-Carbamoyl-L-aspartate. Carbamoyl phosphate + L-Aspartate <=> Orthophosphate + N-Carbamoyl-L-aspartate (R01397, EC 2.1.3.2). Catalysed by aspartate carbamoyltransferase catalytic subunit: pyrB (HH195_04020).
(3) N-Carbamoyl-L-aspartate => (S)-Dihydroorotate. (S)-Dihydroorotate + H2O <=> N-Carbamoyl-L-aspartate (R01993, EC 3.5.2.3). Catalysed by dihydroorotase: HH195_04025.
(4) (S)-Dihydroorotate => Orotate. (S)-Dihydroorotate + NAD+ <=> Orotate + H+ + NADH (R01869, EC 1.3.1.14). Catalysed by dihydroorotate dehydrogenase electron transfer subunit: HH195_04035; dihydroorotate dehydrogenase (NAD+) catalytic subunit: HH195_04040.
(5) Orotate + 5-Phospho-alpha-D-ribose 1-diphosphate => Orotidine 5'-phosphate. Orotidine 5'-phosphate + Diphosphate <=> Orotate + 5-Phospho-alpha-D-ribose 1-diphosphate (R01870, EC 2.4.2.10). Catalysed by orotate phosphoribosyltransferase: HH195_04045.
(6) Orotidine 5'-phosphate => UMP. Orotidine 5'-phosphate <=> UMP + CO2 (R00965, EC 4.1.1.23). Catalysed by orotidine-5'-phosphate decarboxylase: pyrF (HH195_04030).

Reaction sequence 12 (genes listed for only part of it)
(1) Malonyl-[acyl-carrier protein] => Malonyl-[acp] methyl ester. Reaction R09543. No gene is listed for this step.
(2) Malonyl-[acp] methyl ester => 3-Ketoglutaryl-[acp] methyl ester. Malonyl-[acp] methyl ester + Malonyl-[acyl-carrier protein] <=> 3-Ketoglutaryl-[acp] methyl ester + CO2 + Acyl-carrier protein (R10115, EC 2.3.1.179). Catalysed by 3-oxoacyl-[acyl-carrier-protein] synthase II: fabF (HH195_06000).
(3) 3-Ketoglutaryl-[acp] methyl ester => 3-Hydroxyglutaryl-[acp] methyl ester. 3-Ketoglutaryl-[acp] methyl ester + NADPH + H+ <=> 3-Hydroxyglutaryl-[acp] methyl ester + NADP+ (R10116, EC 1.1.1.100). Catalysed by 3-oxoacyl-[acyl-carrier protein] reductase: fabG (HH195_06005), HH195_07900.
(4) 3-Hydroxyglutaryl-[acp] methyl ester => Enoylglutaryl-[acp] methyl ester. 3-Hydroxyglutaryl-[acp] methyl ester <=> Enoylglutaryl-[acp] methyl ester + H2O (R10117, EC 4.2.1.59). Catalysed by 3-hydroxyacyl-[acyl-carrier-protein] dehydratase: fabZ (HH195_05990).
(5) Enoylglutaryl-[acp] methyl ester => Glutaryl-[acp] methyl ester. Reaction R10118. No gene is listed for this step.
(6) Glutaryl-[acp] methyl ester => 3-Ketopimeloyl-[acp] methyl ester. Glutaryl-[acp] methyl ester + Malonyl-[acyl-carrier protein] <=> 3-Ketopimeloyl-[acp] methyl ester + CO2 + Acyl-carrier protein (R10119, EC 2.3.1.179). Catalysed by 3-oxoacyl-[acyl-carrier-protein] synthase II: fabF.
(7) 3-Ketopimeloyl-[acp] methyl ester => 3-Hydroxypimeloyl-[acp] methyl ester. 3-Ketopimeloyl-[acp] methyl ester + NADPH + H+ <=> 3-Hydroxypimeloyl-[acp] methyl ester + NADP+ (R10120, EC 1.1.1.100). Catalysed by 3-oxoacyl-[acyl-carrier protein] reductase: fabG, HH195_07900.
(8) 3-Hydroxypimeloyl-[acp] methyl ester => Enoylpimeloyl-[acp] methyl ester. 3-Hydroxypimeloyl-[acp] methyl ester <=> Enoylpimeloyl-[acp] methyl ester + H2O (R10121, EC 4.2.1.59). Catalysed by 3-hydroxyacyl-[acyl-carrier-protein] dehydratase: fabZ.
(9) Enoylpimeloyl-[acp] methyl ester => Pimeloyl-[acyl-carrier protein] methyl ester. Reaction R10122. No gene is listed for this step.
(10) Pimeloyl-[acyl-carrier protein] methyl ester => Pimeloyl-[acyl-carrier protein]. Reaction R09725. No gene is listed for this step.

Reaction sequence 13 (genes listed for only part of it)
(1) L-Valine <=> 3-Methyl-2-oxobutanoic acid. L-Valine + 2-Oxoglutarate <=> 3-Methyl-2-oxobutanoic acid + L-Glutamate (R01214, EC 2.6.1.42). Catalysed by branched-chain amino acid aminotransferase: HH195_05730.
(2) 3-Methyl-2-oxobutanoic acid => 2-Dehydropantoate. 5,10-Methylenetetrahydrofolate + 3-Methyl-2-oxobutanoic acid + H2O <=> Tetrahydrofolate + 2-Dehydropantoate (R01226, EC 2.1.2.11). Catalysed by 3-methyl-2-oxobutanoate hydroxymethyltransferase: panB (HH195_00090).
(3) 2-Dehydropantoate => (R)-Pantoate. Reaction R02472. No gene is listed for this step.
(4) New starting compound: L-Aspartate => beta-Alanine. L-Aspartate <=> beta-Alanine + CO2 (R00489, EC 4.1.1.11). Catalysed by aspartate 1-decarboxylase: HH195_00100.
(5) (R)-Pantoate + beta-Alanine => Pantothenate. ATP + (R)-Pantoate + beta-Alanine <=> AMP + Diphosphate + Pantothenate (R02473, EC 6.3.2.1). Catalysed by pantoate--beta-alanine ligase: HH195_00095.

Reaction sequence 14 (genes listed for only part of it)
(1) GTP => (8S)-3',8-Cyclo-7,8-dihydroguanosine 5'-triphosphate. GTP + S-Adenosyl-L-methionine + Reduced acceptor <=> (8S)-3',8-Cyclo-7,8-dihydroguanosine 5'-triphosphate + 5'-Deoxyadenosine + L-Methionine + Acceptor (R09394, EC 4.1.99.22). Catalysed by GTP 3',8-cyclase: moaA (HH195_05545).
(2) (8S)-3',8-Cyclo-7,8-dihydroguanosine 5'-triphosphate => Precursor Z. (8S)-3',8-Cyclo-7,8-dihydroguanosine 5'-triphosphate + H2O <=> Precursor Z + Diphosphate (R11372, EC 4.6.1.17). Catalysed by cyclic pyranopterin monophosphate synthase: moaC (HH195_10445).
(3) Precursor Z => Molybdopterin. Reaction R09395. No gene is listed for this step.
(4) Molybdopterin => Adenylated molybdopterin. ATP + Molybdopterin <=> Diphosphate + Adenylated molybdopterin (R09726, EC 2.7.7.75). Catalysed by molybdopterin adenylyltransferase: HH195_10455.
(5) Adenylated molybdopterin => Molybdoenzyme molybdenum cofactor. Adenylated molybdopterin + Molybdate <=> Molybdoenzyme molybdenum cofactor + AMP + H2O (R09735, EC 2.10.1.1). Catalysed by molybdopterin molybdotransferase: HH195_10470.

Further reactions
  4-Hydroxy-3-polyprenylbenzoate => 2-Polyprenylphenol. 2-Polyprenylphenol + CO2 <=> 4-Hydroxy-3-polyprenylbenzoate (R04985, EC 4.1.1.98). Catalysed by flavin prenyltransferase: HH195_10705.
  Nicotinate D-ribonucleotide => Deamino-NAD+. ATP + Nicotinate D-ribonucleotide <=> Diphosphate + Deamino-NAD+ (R03005, EC 2.7.7.18). Catalysed by nicotinate-nucleotide adenylyltransferase: HH195_08580.
  Deamino-NAD+ => NAD+. ATP + Deamino-NAD+ + L-Glutamine + H2O <=> AMP + Diphosphate + NAD+ + L-Glutamate (R00257, EC 6.3.5.1). Catalysed by NAD+ synthase (glutamine-hydrolysing): HH195_04250.
  D-Fructose 6-phosphate => D-Mannose 6-phosphate. D-Mannose 6-phosphate <=> D-Fructose 6-phosphate (R00772, EC 5.3.1.8). Catalysed by mannose-6-phosphate isomerase: HH195_10940.
  7,8-Dihydroneopterin => 6-(Hydroxymethyl)-7,8-dihydropterin. 7,8-Dihydroneopterin <=> Glycolaldehyde + 6-(Hydroxymethyl)-7,8-dihydropterin (R03504, EC 4.1.2.25). Catalysed by dihydroneopterin aldolase / 2-amino-4-hydroxy-6-hydroxymethyldihydropteridine diphosphokinase: folK (HH195_06075).
  6-(Hydroxymethyl)-7,8-dihydropterin => Dihydropteroate. 6-(Hydroxymethyl)-7,8-dihydropterin + 4-Aminobenzoate <=> Dihydropteroate + H2O (R03066, EC 2.5.1.15). Catalysed by dihydropteroate synthase: folP (HH195_06080).
  6-Hydroxymethyl-7,8-dihydropterin diphosphate => Dihydropteroate. 6-Hydroxymethyl-7,8-dihydropterin diphosphate + 4-Aminobenzoate <=> Diphosphate + Dihydropteroate (R03067, EC 2.5.1.15). Catalysed by dihydropteroate synthase: folP.
  Dihydropteroate => Dihydrofolate. ATP + Dihydropteroate + L-Glutamate <=> ADP + Orthophosphate + Dihydrofolate (R02237, EC 6.3.2.12, 6.3.2.17). Catalysed by dihydrofolate synthase / folylpolyglutamate synthase: HH195_07860.
  Dihydrofolate <=> Tetrahydrofolate. Tetrahydrofolate + NAD+ <=> Dihydrofolate + NADH + H+ (R00936, EC 1.5.1.3). Catalysed by dihydrofolate reductase: HH195_00380.
  Dihydrofolate <=> Tetrahydrofolate. Tetrahydrofolate + NADP+ <=> Dihydrofolate + NADPH + H+ (R00939, EC 1.5.1.3). Catalysed by dihydrofolate reductase: HH195_00380.
  D-Glucose 1-phosphate => UDP-glucose. UTP + D-Glucose 1-phosphate <=> Diphosphate + UDP-glucose (R00289, EC 2.7.7.9). Catalysed by UTP--glucose-1-phosphate uridylyltransferase: galU (HH195_02065), galU (HH195_02125).
  UDP-glucose => UDP-glucuronate. UDP-glucose + H2O + 2 NAD+ <=> UDP-glucuronate + 2 NADH + 2 H+ (R00286, EC 1.1.1.22). Catalysed by UDPglucose 6-dehydrogenase: HH195_01980.
  Thiamine => Thiamin diphosphate. ATP + Thiamine <=> AMP + Thiamin diphosphate (R00619, EC 2.7.6.2). Catalysed by thiamine pyrophosphokinase: HH195_06965.
  Dethiobiotin => Biotin. Dethiobiotin + Sulfur donor + 2 S-Adenosyl-L-methionine + 2 e- + 2 H+ <=> Biotin + 2 L-Methionine + 2 5'-Deoxyadenosine (R01078, EC 2.8.1.6). Catalysed by biotin synthase: bioB (HH195_00455), hydE (HH195_05700).
  (2R)-O-Phospho-3-sulfolactate => (2R)-3-Sulfolactate. (2R)-O-Phospho-3-sulfolactate + H2O <=> (2R)-3-Sulfolactate + Orthophosphate (R05789, EC 3.1.3.71). Catalysed by 2-phosphosulfolactate phosphatase: HH195_10365.
  3-Aminopropanal => beta-Alanine. 3-Aminopropanal + NAD+ + H2O <=> beta-Alanine + NADH + H+ (R00904, EC 1.2.1.3). Catalysed by aldehyde dehydrogenase (NAD+): HH195_04950.
  D-Ribose 5-phosphate + D-Glyceraldehyde 3-phosphate + L-Glutamine => Pyridoxal phosphate. D-Ribose 5-phosphate + D-Glyceraldehyde 3-phosphate + L-Glutamine <=> Pyridoxal phosphate + L-Glutamate + 3 H2O + Orthophosphate (R10089, EC 4.3.3.6). Catalysed by pyridoxal 5'-phosphate synthase pdxS subunit: pdxS (HH195_10670); pyridoxal 5'-phosphate synthase pdxT subunit: pdxT (HH195_10665).
  Chorismate => 4-Amino-4-deoxychorismate. Chorismate + L-Glutamine <=> 4-Amino-4-deoxychorismate + L-Glutamate (R01716, EC 2.6.1.85). Catalysed by para-aminobenzoate synthetase component II: HH195_06100; para-aminobenzoate synthetase component I: pabB (HH195_06095).
  4-Amino-4-deoxychorismate => 4-Aminobenzoate. 4-Amino-4-deoxychorismate <=> 4-Aminobenzoate + Pyruvate (R05553, EC 4.1.3.38). Catalysed by 4-amino-4-deoxychorismate lyase: HH195_06090.
  GTP => 7,8-Dihydroneopterin 3'-triphosphate. GTP + H2O <=> 7,8-Dihydroneopterin 3'-triphosphate + Formate (R00424, EC 3.5.4.16). Catalysed by GTP cyclohydrolase IA: folE (HH195_05925).
  7,8-Dihydroneopterin 3'-triphosphate => 6-Pyruvoyltetrahydropterin. 7,8-Dihydroneopterin 3'-triphosphate <=> 6-Pyruvoyltetrahydropterin + Triphosphate (R04286, EC 4.2.3.12). Catalysed by 6-pyruvoyltetrahydropterin/6-carboxytetrahydropterin synthase: HH195_05935.
  NAD+ => NADP+. ATP + NAD+ <=> ADP + NADP+ (R00104, EC 2.7.1.23). Catalysed by NAD+ kinase: HH195_07290.
  Dihydrofolate <=> Folate. Dihydrofolate + NAD+ <=> Folate + NADH + H+ (R02235, EC 1.5.1.3). Catalysed by dihydrofolate reductase: HH195_00380.
  Folate => Tetrahydrofolate. Tetrahydrofolate + 2 NAD+ <=> Folate + 2 NADH + 2 H+ (R00937, EC 1.5.1.3). Catalysed by dihydrofolate reductase: HH195_00380.
  Tetrahydrofolate <=> THF-L-glutamate. ATP + Tetrahydrofolate + L-Glutamate <=> ADP + Orthophosphate + THF-L-glutamate (R00942, EC 6.3.2.17). Catalysed by dihydrofolate synthase / folylpolyglutamate synthase: HH195_07860.
  Folate => Tetrahydrofolate. Tetrahydrofolate + 2 NADP+ <=> Folate + 2 NADPH + 2 H+ (R00940, EC 1.5.1.3). Catalysed by dihydrofolate reductase: HH195_00380.
  Dihydrofolate <=> Folate. Dihydrofolate + NADP+ <=> Folate + NADPH + H+ (R02236, EC 1.5.1.3). Catalysed by dihydrofolate reductase: HH195_00380.
  4-Amino-5-hydroxymethyl-2-methylpyrimidine => 4-Amino-2-methyl-5-(phosphooxymethyl)pyrimidine. ATP + 4-Amino-5-hydroxymethyl-2-methylpyrimidine <=> ADP + 4-Amino-2-methyl-5-(phosphooxymethyl)pyrimidine (R03471, EC 2.7.1.49). Catalysed by hydroxymethylpyrimidine/phosphomethylpyrimidine kinase: thiD.
  Pyridoxal <=> Pyridoxal phosphate. ATP + Pyridoxal <=> ADP + Pyridoxal phosphate (R00174, EC 2.7.1.35). Catalysed by pyridoxine kinase: HH195_09355.
  L-Methionine => S-Adenosyl-L-methionine. Orthophosphate + Diphosphate + S-Adenosyl-L-methionine <=> ATP + L-Methionine + H2O (R00177, EC 2.5.1.6). Catalysed by S-adenosylmethionine synthetase: HH195_08775.
  Nicotinate => Nicotinate D-ribonucleotide. Nicotinate D-ribonucleotide + Diphosphate + ADP + Orthophosphate <=> Nicotinate + 5-Phospho-alpha-D-ribose 1-diphosphate + ATP + H2O + H+ (R01724, EC 6.3.4.21). Catalysed by nicotinate phosphoribosyltransferase: HH195_06340.
  Cob(I)alamin => Cobamide coenzyme. ATP + Cob(I)alamin <=> Triphosphate + Cobamide coenzyme (R01492, EC 2.5.1.17). Catalysed by cob(I)alamin adenosyltransferase: HH195_07830.
  Pyridoxine <=> Pyridoxine phosphate. ATP + Pyridoxine <=> ADP + Pyridoxine phosphate (R01909, EC 2.7.1.35). Catalysed by pyridoxine kinase: HH195_09355.
  L-Cysteine => [Enzyme]-S-sulfanylcysteine. [Enzyme]-cysteine + L-Cysteine <=> [Enzyme]-S-sulfanylcysteine + L-Alanine (R07460, EC 2.8.1.7). Catalysed by cysteine desulfurase: HH195_06505, nifS (HH195_07210).
  7,8-Dihydrobiopterin => Tetrahydrobiopterin. Tetrahydrobiopterin + NADP+ <=> 7,8-Dihydrobiopterin + NADPH + H+ (R11765, EC 1.5.1.3). Catalysed by dihydrofolate reductase: HH195_00380.
  THF-polyglutamate <=> THF-polyglutamate. ATP + THF-polyglutamate(n) + L-Glutamate <=> ADP + Orthophosphate + THF-polyglutamate(n+1) (R04241, EC 6.3.2.17). Catalysed by dihydrofolate synthase / folylpolyglutamate synthase: HH195_07860.

Name of this pathway: Biosynthesis of cofactors - Candidatus Sarcina troglodytae
KEGG pathway sarj01240
Class: Pathway map

Modules complete in this genome
  Riboflavin biosynthesis, plants and bacteria, GTP => riboflavin/FMN/FAD (M00125)
  Adenine ribonucleotide biosynthesis, IMP => ADP,ATP (M00049)
  Pyrimidine ribonucleotide biosynthesis, UMP => UDP/UTP,CDP/CTP (M00052)
  C1-unit interconversion, prokaryotes (M00140)
  Coenzyme A biosynthesis, pantothenate => CoA (M00120)
  Cobalamin biosynthesis, cobyrinate a,c-diamide => cobalamin (M00122)
  Pyridoxal phosphate biosynthesis, R5P + glyceraldehyde-3P + glutamine => pyridoxal-P (M00916)
  Cobalamin biosynthesis, anaerobic, uroporphyrinogen III => sirohydrochlorin => cobyrinate a,c-diamide (M00924)
